Nicotinate and nicotinamide metabolism in Limosilactobacillus reuteri
Subsystem of Lactobacillus reuteri strain TMW1.656 (Tjmoutinho/Lactobacillus), a genome-scale metabolic model of Limosilactobacillus reuteri. It holds 12 reactions and 14 genes.
The model file names no subsystems; reactions are grouped by the subsystem or pathway that their identifiers have in BiGG, VMH, KEGG or MetaCyc, so a group may be only a fragment of its pathway.

- ATP + NAD <=> NADP + ADP + H+ in the cytosol. ATP:NAD+ 2'-phosphotransferase (EC 2.7.1.23), encoded by 1598__SBML_DOT[SBML_DOT__peg_._1170.
- H2O + Nicotinate ribonucleotide => Phosphate + Nicotinate D-ribonucleoside in the cytosol. Nicotinate D-ribonucleotide phosphohydrolase (EC 3.1.3.5), encoded by 1598__SBML_DOT[SBML_DOT__peg_._840 or 1598__SBML_DOT[SBML_DOT__peg_._841 or 1598__SBML_DOT[SBML_DOT__peg_._842.
- Phosphate + Nicotinate D-ribonucleoside <=> H+ + Niacin + Ribose 1-phosphate in the cytosol. Nicotinate D-ribonucleoside:orthophosphate ribosyltransferase (EC 2.4.2.1), encoded by 1598__SBML_DOT[SBML_DOT__peg_._1889.
- PPi + Nicotinate ribonucleotide <=> PRPP + Niacin in the cytosol. Nicotinate D-ribonucleotide:diphosphate phosphoribosyltransferase (EC 2.4.2.11), encoded by 1598__SBML_DOT[SBML_DOT__peg_._1296 or 1598__SBML_DOT[SBML_DOT__peg_._96.
- H+ + PRPP + Quinolinate => CO2 + PPi + Nicotinate ribonucleotide in the cytosol. Nicotinate-nucleotide:pyrophosphate phosphoribosyltransferase (carboxylating) (EC 2.4.2.19), encoded by 1598__SBML_DOT[SBML_DOT__peg_._1311.
- ATP + Nicotinate ribonucleotide <=> PPi + Deamido-NAD in the cytosol. ATP:nicotinamide-nucleotide adenylyltransferase (EC 2.7.7.1, 2.7.7.18), encoded by 1598__SBML_DOT[SBML_DOT__peg_._1058 or 1598__SBML_DOT[SBML_DOT__peg_._1058.
- ATP + NH3 + Deamido-NAD => NAD + PPi + AMP + 2 H+ in the cytosol. deamido-NAD+:ammonia ligase (AMP-forming) (EC 6.3.1.5, 6.3.5.1), encoded by 1598__SBML_DOT[SBML_DOT__peg_._97.
- Phosphate + N-Ribosylnicotinamide <=> H+ + Nicotinamide + Ribose 1-phosphate in the cytosol. N-Ribosylnicotinamide:orthophosphate ribosyltransferase (EC 2.4.2.1), encoded by 1598__SBML_DOT[SBML_DOT__peg_._1889 or (1598__SBML_DOT[SBML_DOT__peg_._1480 or 1598__SBML_DOT[SBML_DOT__peg_._1481).
- H2O + Nicotinamide => NH3 + Niacin in the cytosol. Nicotinamide amidohydrolase (EC 3.5.1.19, 3.5.1.4), encoded by 1598__SBML_DOT[SBML_DOT__peg_._1295.
- H2O + Nicotinamide ribonucleotide => Phosphate + N-Ribosylnicotinamide in the cytosol. Nicotinamide ribonucleotide phosphohydrolase (EC 3.1.3.5), encoded by 1598__SBML_DOT[SBML_DOT__peg_._840 or 1598__SBML_DOT[SBML_DOT__peg_._841 or 1598__SBML_DOT[SBML_DOT__peg_._842.
- ATP + N-Ribosylnicotinamide <=> ADP + H+ + Nicotinamide ribonucleotide in the cytosol. ATP:N-ribosylnicotinamide 5'-phosphotransferase (EC 2.7.1.22), encoded by 1598__SBML_DOT[SBML_DOT__peg_._613.
- ATP + Nicotinamide ribonucleotide <=> NAD + PPi in the cytosol. ATP:nicotinamide-nucleotide adenylyltransferase (EC 2.7.7.1, 2.7.7.18), encoded by 1598__SBML_DOT[SBML_DOT__peg_._1058.

Genes: 1598__SBML_DOT[SBML_DOT__peg_._840, 1598__SBML_DOT[SBML_DOT__peg_._841, 1598__SBML_DOT[SBML_DOT__peg_._842, 1598__SBML_DOT[SBML_DOT__peg_._1311, 1598__SBML_DOT[SBML_DOT__peg_._1295, 1598__SBML_DOT[SBML_DOT__peg_._1058, 1598__SBML_DOT[SBML_DOT__peg_._1889, 1598__SBML_DOT[SBML_DOT__peg_._1480, 1598__SBML_DOT[SBML_DOT__peg_._1481, 1598__SBML_DOT[SBML_DOT__peg_._1296, 1598__SBML_DOT[SBML_DOT__peg_._96, 1598__SBML_DOT[SBML_DOT__peg_._613, 1598__SBML_DOT[SBML_DOT__peg_._1170, 1598__SBML_DOT[SBML_DOT__peg_._97